Cardiolipin Biosynthesis CL(i-15:0/18:2(9Z,11Z)/i-21:0/i-22:0) (SMP0703255)

Organism: Rattus norvegicus
Category: Metabolite Pathway / Metabolic
Propagated by homology from SMP0242465

Description:
Cardiolipin (CL) is an important component of the inner mitochondrial membrane where it constitutes about 20% of the total lipid composition. It is essential for the optimal function of numerous enzymes that are involved in mitochondrial energy metabolism (Wikipedia). Cardiolipin biosynthesis occurs mainly in the mitochondria, but there also exists an alternative synthesis route for CDP-diacylglycerol that takes place in the endoplasmic reticulum. This second route may supplement this pathway. All membrane-localized enzymes are coloured dark green in the image. First, dihydroxyacetone phosphate (or glycerone phosphate) from glycolysis is used by the cytosolic enzyme glycerol-3-phosphate dehydrogenase [NAD(+)] to synthesize sn-glycerol 3-phosphate. Second, the mitochondrial outer membrane enzyme glycerol-3-phosphate acyltransferase esterifies an acyl-group to the sn-1 position of sn-glycerol 3-phosphate to form 1-acyl-sn-glycerol 3-phosphate (lysophosphatidic acid or LPA). Third, the enzyme 1-acyl-sn-glycerol-3-phosphate acyltransferase converts LPA into phosphatidic acid (PA or 1,2-diacyl-sn-glycerol 3-phosphate) by esterifying an acyl-group to the sn-2 position of the glycerol backbone. PA is then transferred to the inner mitochondrial membrane to continue cardiolipin synthesis. Fourth, magnesium-dependent phosphatidate cytidylyltransferase catalyzes the conversion of PA into CDP-diacylglycerol. Fifth, CDP-diacylglycerol--glycerol-3-phosphate 3-phosphatidyltransferase synthesizes phosphatidylglycerophosphate (PGP). Sixth, phosphatidylglycerophosphatase and protein-tyrosine phosphatase dephosphorylates PGP to form phosphatidylglycerol (PG). Last, cardiolipin synthase catalyzes the synthesis of cardiolipin by transferring a phosphatidyl group from a second CDP-diacylglycerol to PG. It requires a divalent metal cation cofactor.

References:
PMID 15057822, PMID 22673903, PMID 15489334, PMID 15632090